Organism: Bos taurus
Category: Metabolite Pathway / Metabolic
Propagated by homology from SMP0033898

Description:
A triglyceride (TG, triacylglycerol, TAG, or triacylglyceride) is an ester derived from glycerol and three fatty acids. Triglycerides are the main constituents of body fat in humans and other animals, as well as vegetable fat. They are also present in the blood to enable the bidirectional transference of adipose fat and blood glucose from the liver, and are a major component of human skin oils. (Wikipedia) De novo biosynthesis of triglycerides is also known as the phosphatidic acid pathway, and it is mainly associated with the liver and adipose tissue. All membrane-localized enzymes are coloured dark green in the image. First, dihydroxyacetone phosphate (or glycerone phosphate) from glycolysis is used by the cytosolic enzyme glycerol-3-phosphate dehydrogenase [NAD(+)] to synthesize sn-glycerol 3-phosphate. Second, the mitochondrial outer membrane enzyme glycerol-3-phosphate acyltransferase esterifies an acyl-group to the sn-1 position of sn-glycerol 3-phosphate to form 1-acyl-sn-glycerol 3-phosphate (lysophosphatidic acid or LPA). The next three steps are localized to the endoplasmic reticulum membrane. The enzyme 1-acyl-sn-glycerol-3-phosphate acyltransferase converts LPA into phosphatidic acid (1,2-diacyl-sn-glycerol 3-phosphate) by esterifying an acyl-group to the sn-2 position of the glycerol backbone. Next, magnesium-dependent phosphatidate phosphatase catalyzes the conversion of phosphatidic acid into diacylglycerol. Last, the enzyme diacylglycerol O-acyltransferase synthesizes triacylglycerol from diacylglycerol and a fatty acyl-CoA.

Proteins:
Glycerol-3-phosphate dehydrogenase [NAD(+)], cytoplasmic (GPD1, Q5EA88)

Metabolites:
Coenzyme A; DG(20:0/22:5(4Z,7Z,10Z,13Z,16Z)/0:0); Dihydroxyacetone phosphate; Eicosadienoyl-CoA; Eicosanoyl-CoA; Glycerol 3-phosphate; Hydrogen Ion; LysoPA(20:0/0:0); NAD; NADH; Osbondoyl-CoA; PA(20:0/22:5(4Z,7Z,10Z,13Z,16Z)); Phosphate; TG(20:0/22:5(4Z,7Z,10Z,13Z,16Z)/20:2(11Z,14Z)); Water

Reactions among these elements:
1. Dihydroxyacetone phosphate + NADH => Glycerol 3-phosphate + NAD; enzyme: Glycerol-3-phosphate dehydrogenase [NAD(+)], cytoplasmic (GPD1)
2. Eicosanoyl-CoA + Glycerol 3-phosphate => Coenzyme A + LysoPA(20:0/0:0); enzyme: Glycerol-3-phosphate acyltransferase (GNPAT)
3. LysoPA(20:0/0:0) + Osbondoyl-CoA => Coenzyme A + PA(20:0/22:5(4Z,7Z,10Z,13Z,16Z)); enzyme: 1-Acyl-sn-glycerol-3-phosphate acyltransferase (AGPAT1)
4. PA(20:0/22:5(4Z,7Z,10Z,13Z,16Z)) + Water => DG(20:0/22:5(4Z,7Z,10Z,13Z,16Z)/0:0) + Phosphate; enzyme: Phosphatidate phosphatase
5. DG(20:0/22:5(4Z,7Z,10Z,13Z,16Z)/0:0) + Eicosadienoyl-CoA => TG(20:0/22:5(4Z,7Z,10Z,13Z,16Z)/20:2(11Z,14Z)) + Coenzyme A; enzyme: Diacylglycerol O-acyltransferase

References:
PMID 16305752, PMID 16276094, PMID 11860120, PMID 19393038, PMID 11827942, PMID 12077321

Pathway: De Novo Triacylglycerol Biosynthesis TG(20:0/22:5(4Z,7Z,10Z,13Z,16Z)/20:2(11Z,14Z)) (SMP0159746)